One subsystem of uh2_transposed_filled_constrained (YahyaFarooqi/AntiGEM), a genome-scale metabolic model of Bacillus subtilis subsp. subtilis str. 168: 24 reactions and 24 genes.
The model file names no subsystems; reactions are grouped by the subsystem or pathway that their identifiers have in BiGG, VMH, KEGG or MetaCyc, so a group may be only a fragment of its pathway.

1. 4-amino-4-deoxychorismate synthase, EC 2.6.1.85
   Chorismate + L-Glutamine => 4-amino-4-deoxychorismate + L-Glutamate  (cytosol)
   Genes: pabB and pabA

2. 4-aminobenzoate synthase, EC 4.1.3.38
   4-amino-4-deoxychorismate => 4-Aminobenzoate + H+ + Pyruvate  (cytosol)
   Genes: pabC

3. 1-deoxy-D-xylulose 5-phosphate synthase, EC 2.2.1.7
   Glyceraldehyde 3-phosphate + H+ + Pyruvate => CO2 + 1-deoxy-D-xylulose 5-phosphate  (cytosol)
   Genes: dxs

4. 1-deoxy-D-xylulose reductoisomerase, EC 1.1.1.267
   1-deoxy-D-xylulose 5-phosphate + H+ + Nicotinamide adenine dinucleotide phosphate - reduced => 2-C-methyl-D-erythritol 4-phosphate + Nicotinamide adenine dinucleotide phosphate  (cytosol)
   Genes: dxr

5. 2-C-methyl-D-erythritol 4-phosphate cytidylyltransferase, EC 2.7.7.60
   2-C-methyl-D-erythritol 4-phosphate + CTP + H+ => 4-(cytidine 5'-diphospho)-2-C-methyl-D-erythritol + Diphosphate  (cytosol)
   Genes: ispD

6. 4-(cytidine 5'-diphospho)-2-C-methyl-D-erythritol kinase, EC 2.7.1.148
   4-(cytidine 5'-diphospho)-2-C-methyl-D-erythritol + ATP => 2-phospho-4-(cytidine 5'-diphospho)-2-C-methyl-D-erythritol + ADP + H+  (cytosol)
   Genes: ispE

7. 2-C-methyl-D-erythritol 2,4-cyclodiphosphate synthase, EC 4.6.1.12
   2-phospho-4-(cytidine 5'-diphospho)-2-C-methyl-D-erythritol => 2-C-methyl-D-erythritol 2,4-cyclodiphosphate + CMP  (cytosol)
   Genes: ispF

8. 2C-methyl-D-erythritol 2,4 cyclodiphosphate dehydratase
   2-C-methyl-D-erythritol 2,4-cyclodiphosphate + Nicotinamide adenine dinucleotide - reduced => 1-hydroxy-2-methyl-2-(E)-butenyl 4-diphosphate + H2O + Nicotinamide adenine dinucleotide  (cytosol)
   Genes: ispG

9. 1-hydroxy-2-methyl-2-(E)-butenyl 4-diphosphate reductase (dmpp), EC 1.17.1.2
   1-hydroxy-2-methyl-2-(E)-butenyl 4-diphosphate + H+ + Nicotinamide adenine dinucleotide - reduced => Dimethylallyl diphosphate + H2O + Nicotinamide adenine dinucleotide  (cytosol)
   Genes: ispH

10. Dimethylallyltranstransferase, EC 2.5.1.1
   Dimethylallyl diphosphate + Isopentenyl diphosphate => Geranyl diphosphate + Diphosphate  (cytosol)
   Genes: ispA

11. Geranyltranstransferase, EC 2.5.1.10
   Geranyl diphosphate + Isopentenyl diphosphate => Farnesyl diphosphate + Diphosphate  (cytosol)
   Genes: ispA

12. 1-hydroxy-2-methyl-2-(E)-butenyl 4-diphosphate reductase (ipdp), EC 1.17.1.2
   1-hydroxy-2-methyl-2-(E)-butenyl 4-diphosphate + H+ + Nicotinamide adenine dinucleotide - reduced => H2O + Isopentenyl diphosphate + Nicotinamide adenine dinucleotide  (cytosol)
   Genes: ispH

13. Dihydrofolate synthase, EC 6.3.2.12, 6.3.2.17
   ATP + Dihydropteroate + L-Glutamate => ADP + 7,8-Dihydrofolate + H+ + Phosphate  (cytosol)
   Genes: folC

14. Dihydrofolate reductase, EC 1.5.1.3
   7,8-Dihydrofolate + H+ + Nicotinamide adenine dinucleotide phosphate - reduced <=> Nicotinamide adenine dinucleotide phosphate + 5,6,7,8-Tetrahydrofolate  (cytosol)
   Genes: dfrA

15. L-aspartate oxidase, EC 1.4.3.16
   L-Aspartate + O2 => Hydrogen peroxide + H+ + Iminoaspartate  (cytosol)
   Genes: nadB

16. Quinolinate synthase, EC 2.5.1.72
   Dihydroxyacetone phosphate + Iminoaspartate => 2 H2O + Phosphate + Quinolinate  (cytosol)
   Genes: nadA

17. Nicotinate-nucleotide diphosphorylase (carboxylating), EC 2.4.2.19
   2 H+ + 5-Phospho-alpha-D-ribose 1-diphosphate + Quinolinate => CO2 + Nicotinate D-ribonucleotide + Diphosphate  (cytosol)
   Genes: nadC

18. GTP cyclohydrolase I, EC 3.5.4.16
   GTP + H2O => 2-Amino-4-hydroxy-6-(erythro-1,2,3-trihydroxypropyl)dihydropteridine triphosphate + Formate + H+  (cytosol)
   Genes: folEA

19. NAD kinase, EC 2.7.1.23
   ATP + Nicotinamide adenine dinucleotide => ADP + H+ + Nicotinamide adenine dinucleotide phosphate  (cytosol)
   Genes: ppnKA

20. NAD synthase (nh3), EC 6.3.5.1, 6.3.1.5
   ATP + Deamino-NAD+ + Ammonium => AMP + H+ + Nicotinamide adenine dinucleotide + Diphosphate  (cytosol)
   Genes: nadE

21. O-succinylbenzoate-CoA synthase, EC 4.2.1.113
   2-Succinyl-6-hydroxy-2,4-cyclohexadiene-1-carboxylate => H2O + O-Succinylbenzoate  (cytosol)
   Genes: menC

22. O-succinylbenzoate-CoA ligase, EC 6.2.1.26
   ATP + Coenzyme A + O-Succinylbenzoate => AMP + Diphosphate + O-Succinylbenzoyl-CoA  (cytosol)
   Genes: menE

23. Naphthoate synthase, EC 4.1.3.36
   O-Succinylbenzoyl-CoA => Coenzyme A + 1,4-Dihydroxy-2-naphthoate  (cytosol)
   Genes: menB

24. Isochorismate synthase, EC 5.4.4.2
   Chorismate <=> Isochorismate  (cytosol)
   Genes: menF or dhbC

Genes: pabC, pabB, pabA, nadB, ispE, dfrA, folC, ispA, ispH, folEA, dxr, dxs, ispF, ppnKA, nadE, ispG, ispD, nadC, menB, nadA, menE, menC, menF, dhbC

Subsystem: Cofactor and Prosthetic Group Biosynthesis